Parageobacillus_toebii_MAG_01_testmultiplegenomes (TheMEMOLab/SalmonMicrobialGenomeAtlas_SMGA): ROS detoxification
Organism: Parageobacillus toebii
3 reactions and 3 genes.

reaction | equation | compartment | EC | gene rule | PMID
Superoxide Dismutase | 2 H+ + 2 superoxide → Hydrogen peroxide + O2 | cytosol | 1.15.1.1 | Parageobacillus_toebii_MAG_01__testmultiplegenomes.RAST.CDS.1599 | -
hydrogen peroxide reductase (thioredoxin) | Hydrogen peroxide + Reduced thioredoxin → 2 H2O + Oxidized thioredoxin | cytosol | 1.11.1.15, 1.11.1.16 | Parageobacillus_toebii_MAG_01__testmultiplegenomes.RAST.CDS.2097 | -
Hydrogen-Peroxide:Hydrogen-Peroxide Oxidoreductase Ec:1.11.1.6 | 2 Hydrogen peroxide → 2 H2O + O2 | cytosol | - | Parageobacillus_toebii_MAG_01__testmultiplegenomes.RAST.CDS.1980 | -

Genes: Parageobacillus_toebii_MAG_01__testmultiplegenomes.RAST.CDS.1599, Parageobacillus_toebii_MAG_01__testmultiplegenomes.RAST.CDS.2097, Parageobacillus_toebii_MAG_01__testmultiplegenomes.RAST.CDS.1980